A KEGG organism pathway
Organism: Geobacillus sp. JS12 (Prokaryotes > Bacteria > Bacilli > Geobacillus)
Derived from the reference map by orthology, which does not show that the pathway is active here.

Reactions
* L-Asparaginyl-tRNA(Asn) => L-Aspartyl-tRNA(Asn). L-Asparaginyl-tRNA(Asn) + L-Glutamate + Orthophosphate + ADP <=> L-Aspartyl-tRNA(Asn) + L-Glutamine + ATP + H2O (R04212, EC 6.3.5.6). Catalysed by aspartyl-tRNA(Asn)/glutamyl-tRNA(Gln) amidotransferase subunit A: gatA (A0V43_17255).
* L-Glutamate => L-Glutamyl-tRNA(Gln). ATP + L-Glutamate + tRNA(Gln) <=> AMP + Diphosphate + L-Glutamyl-tRNA(Gln) (R03651, EC 6.1.1.24). Catalysed by nondiscriminating glutamyl-tRNA synthetase: A0V43_15885.
* Glutaminyl-tRNA => L-Glutamyl-tRNA(Gln). Glutaminyl-tRNA + L-Glutamate + Orthophosphate + ADP <=> L-Glutamyl-tRNA(Gln) + L-Glutamine + ATP + H2O (R03905, EC 6.3.5.7). Catalysed by aspartyl-tRNA(Asn)/glutamyl-tRNA(Gln) amidotransferase subunit A: gatA.
* L-Glutamate => L-Glutamyl-tRNA(Glu). tRNA(Glu) + L-Glutamate + ATP <=> L-Glutamyl-tRNA(Glu) + Diphosphate + AMP (R05578, EC 6.1.1.24). Catalysed by nondiscriminating glutamyl-tRNA synthetase: A0V43_15885.

Other genes on the map
* A0V43_05555: tRNA-Ala [K14218]
* A0V43_06005: tRNA-Ala [K14218]
* A0V43_12495: tRNA-Ala [K14218]
* A0V43_15200: tRNA-Ala [K14218]
* A0V43_15300: tRNA-Ala [K14218]
* A0V43_15635: tRNA-Ala [K14218]
* A0V43_16255: tRNA-Ala [K14218]
* A0V43_18280: tRNA-Ala [K14218]
* A0V43_04140: tRNA-Arg [K14219]
* A0V43_08660: tRNA-Arg [K14219]
* A0V43_08670: tRNA-Arg [K14219]
* A0V43_13155: tRNA-Arg [K14219]
* A0V43_15625: tRNA-Arg [K14219]
* A0V43_16655: tRNA-Arg [K14219]
* A0V43_18270: tRNA-Arg [K14219]
* A0V43_12460: tRNA-Asn [K14220]
* A0V43_16225: tRNA-Asn [K14220]
* A0V43_16615: tRNA-Asn [K14220]
* A0V43_18320: tRNA-Asn [K14220]
* A0V43_12435: tRNA-Asp [K14221]
* A0V43_16630: tRNA-Asp [K14221]
* A0V43_18240: tRNA-Asp [K14221]
* A0V43_12395: tRNA-Cys [K14222]
* A0V43_06375: tRNA-Gln [K14223]
* A0V43_12405: tRNA-Gln [K14223]
* A0V43_16240: tRNA-Gln [K14223]
* A0V43_16635: tRNA-Gln [K14223]
* A0V43_12450: tRNA-Glu [K14224]
* A0V43_15500: tRNA-Glu [K14224]
* A0V43_16235: tRNA-Glu [K14224]
* A0V43_16625: tRNA-Glu [K14224]
* A0V43_18330: tRNA-Glu [K14224]
* A0V43_08665: tRNA-Gly [K14225]
* A0V43_08675: tRNA-Gly [K14225]
* A0V43_12400: tRNA-Gly [K14225]
* A0V43_15615: tRNA-Gly [K14225]
* A0V43_16250: tRNA-Gly [K14225]
* A0V43_16665: tRNA-Gly [K14225]
* A0V43_18260: tRNA-Gly [K14225]
* A0V43_18310: tRNA-Gly [K14225]
* A0V43_12410: tRNA-His [K14226]
* A0V43_18305: tRNA-His [K14226]
* A0V43_05980: tRNA-Ile [K14227]
* A0V43_15195: tRNA-Ile [K14227]
* A0V43_15295: tRNA-Ile [K14227]
* A0V43_18315: tRNA-Ile [K14227]
* A0V43_06000: tRNA-Leu [K14228]
* A0V43_12390: tRNA-Leu [K14228]
* A0V43_15610: tRNA-Leu [K14228]
* A0V43_15620: tRNA-Leu [K14228]
* A0V43_16645: tRNA-Leu [K14228]
* A0V43_16650: tRNA-Leu [K14228]
* A0V43_18265: tRNA-Leu [K14228]
* A0V43_15605: tRNA-Lys [K14229]
* A0V43_16245: tRNA-Lys [K14229]
* A0V43_16640: tRNA-Lys [K14229]
* A0V43_18255: tRNA-Lys [K14229]
* A0V43_12440: tRNA-Met [K14230]
* A0V43_15495: tRNA-Met [K14230]
* A0V43_18235: tRNA-Met [K14230]
* A0V43_18285: tRNA-Met [K14230]
* A0V43_18290: tRNA-Met [K14230]
* A0V43_12430: tRNA-Phe [K14231]
* A0V43_18245: tRNA-Phe [K14231]
* A0V43_05550: tRNA-Pro [K14232]
* A0V43_08550: tRNA-Pro [K14232]
* A0V43_15630: tRNA-Pro [K14232]
* A0V43_16660: tRNA-Pro [K14232]
* A0V43_18275: tRNA-Pro [K14232]
* A0V43_05560: tRNA-Ser [K14233]
* A0V43_05995: tRNA-Ser [K14233]
* A0V43_12455: tRNA-Ser [K14233]
* A0V43_16620: tRNA-Ser [K14233]
* A0V43_18295: tRNA-Ser [K14233]
* A0V43_18325: tRNA-Ser [K14233]
* A0V43_05990: tRNA-Thr [K14234]
* A0V43_12425: tRNA-Thr [K14234]
* A0V43_16230: tRNA-Thr [K14234]
* A0V43_18250: tRNA-Thr [K14234]
* A0V43_18300: tRNA-Thr [K14234]
* A0V43_12415: tRNA-Trp [K14235]
* A0V43_05985: tRNA-Tyr [K14236]
* A0V43_12420: tRNA-Tyr [K14236]
* A0V43_01750: tRNA-Val [K14237]
* A0V43_06010: tRNA-Val [K14237]
* A0V43_12445: tRNA-Val [K14237]
* A0V43_15600: tRNA-Val [K14237]
* A0V43_18230: tRNA-Val [K14237]
* A0V43_17260: aspartyl/glutamyl-tRNA amidotransferase subunit
* A0V43_17250: asparaginyl/glutamyl-tRNA amidotransferase subunit

The pathway described above: Aminoacyl-tRNA biosynthesis - Geobacillus sp. JS12
KEGG pathway gej00970
Class: Genetic Information Processing > Translation
